One subsystem of Lactobacillus rhamnosus strain Lrh22 (Tjmoutinho/Lactobacillus), a genome-scale metabolic model of Lacticaseibacillus rhamnosus: 3 reactions and 6 genes.
The model file names no subsystems; reactions are grouped by the subsystem or pathway that their identifiers have in BiGG, VMH, KEGG or MetaCyc, so a group may be only a fragment of its pathway.

reaction | equation | compartment | EC | gene rule | PMID
2-phenylacetamide amidohydrolase | H2O + H+ + 2-Phenylacetamide ⇌ NH3 + PACT | cytosol | 3.5.1.4 | 47715_._144_._peg_._305 | -
acetaldehyde:NAD+ oxidoreductase (CoA-acetylating) | NAD + CoA + Acetaldehyde ⇌ NADH + Acetyl-CoA + H+ | cytosol | 1.2.1.10 | 47715_._144_._peg_._2449 | -
L-Phenylalanine:2-oxoglutarate aminotransferase | 2-Oxoglutarate + L-Phenylalanine ⇌ L-Glutamate + Phenylpyruvate | cytosol | 2.6.1.1, 2.6.1.5, 2.6.1.57 | (47715_._144_._peg_._2955 or 47715_._144_._peg_._904) or (47715_._144_._peg_._1699 or 47715_._144_._peg_._1710) | -

Subsystem: Phenylalanine metabolism